Vitamin B2 metabolism in Bifidobacterium asteroides PRL2011
Subsystem of AGORA2 Bifidobacterium asteroides PRL2011, a genome-scale metabolic model of Bifidobacterium asteroides PRL2011, version 2.01. It holds 4 reactions and 4 genes.

1. Ferroxidase (FERO), EC 1.16.3.1
   4 Fe2+ + 4 proton + O2 → 4 Fe3+ + 2 Water  (cytosol)
   Genes: BAST_RS00265

2. GTP diphosphokinase (GTPDPK), EC 2.7.6.5
   ATP + GTP → AMP + Guanosine 3-diphosphate 5-triphosphate + proton  (cytosol)
   Genes: BAST_RS03335 or BAST_RS03195

3. Riboflavin Kinase (RBFK), EC 2.7.1.26
   ATP + Riboflavin → ADP + FMN + proton  (cytosol)
   Genes: BAST_RS06690 and BAST_RS06690

4. FMN Adenylyltransferase (FMNAT), EC 2.7.7.2
   ATP + FMN + proton → Flavin adenine dinucleotide oxidized + Diphosphate  (cytosol)
   Genes: BAST_RS06690 and BAST_RS06690

Genes: BAST_RS00265, BAST_RS06690, BAST_RS03335, BAST_RS03195